Gut microbiome atlas model msp_0896: Transport
Organism: Candidatus Methanomassiliicoccus intestinalis (metagenomic species pangenome msp_0896)
145 reactions.
The model file names no subsystems; reactions are grouped by the subsystem or pathway that their identifiers have in BiGG, VMH, KEGG or MetaCyc, so a group may be only a fragment of its pathway.

1. t_Cl
   Cl- [boundary] ⇌ Cl- [cytosol]

2. t_Sulfate
   Sulfate [boundary] ⇌ Sulfate [cytosol]

3. t_Cu2+
   Cu2+ [boundary] ⇌ Cu2+ [cytosol]

4. t_Mg
   Mg [boundary] ⇌ Mg [cytosol]

5. t_Ca2+
   Ca2+ [boundary] ⇌ Ca2+ [cytosol]

6. t_NH3
   NH3 [boundary] ⇌ NH3 [cytosol]

7. t_H2O
   H2O [boundary] ⇌ H2O [cytosol]

8. t_Biomass
   Biomass [boundary] ⇌ Biomass [cytosol]

9. t_Butyrate
   Butyrate [boundary] ⇌ Butyrate [cytosol]

10. t_D-Lactate
   D-Lactate [boundary] ⇌ D-Lactate [cytosol]

11. t_Ethanol
   Ethanol [boundary] ⇌ Ethanol [cytosol]

12. t_Formate
   Formate [boundary] ⇌ Formate [cytosol]

13. t_H2
   H2 [boundary] ⇌ H2 [cytosol]

14. t_L-Lactate
   L-Lactate [boundary] ⇌ L-Lactate [cytosol]

15. t_Nitrite
   Nitrite [boundary] ⇌ Nitrite [cytosol]

16. t_Phosphate
   Phosphate [boundary] ⇌ Phosphate [cytosol]

17. t_Propionate
   Propionate [boundary] ⇌ Propionate [cytosol]

18. t_O2
   O2 [boundary] ⇌ O2 [cytosol]

19. t_D-Glucose
   D-Glucose [boundary] ⇌ D-Glucose [cytosol]

20. t_CO2
   CO2 [boundary] ⇌ CO2 [cytosol]

21. t_Acetate
   Acetate [boundary] ⇌ Acetate [cytosol]

22. t_Succinate
   Succinate [boundary] ⇌ Succinate [cytosol]

23. t_(S,S)-2,3-Butanediol
   (S,S)-2,3-Butanediol [boundary] ⇌ (S,S)-2,3-Butanediol [cytosol]

24. t_H2S
   H2S [boundary] ⇌ H2S [cytosol]

25. t_Fe2
   Fe2+ [boundary] ⇌ Fe2+ [cytosol]

26. t_fe3
   fe3 [boundary] ⇌ fe3 [cytosol]

27. t_Acetaldehyde
   Acetaldehyde [boundary] ⇌ Acetaldehyde [cytosol]

28. t_Adenosine
   Adenosine [boundary] ⇌ Adenosine [cytosol]

29. t_AMP
   AMP [boundary] ⇌ AMP [cytosol]

30. t_BIOT
   BIOT [boundary] ⇌ BIOT [cytosol]

31. t_Choline
   Choline [boundary] ⇌ Choline [cytosol]

32. t_Cytidine
   Cytidine [boundary] ⇌ Cytidine [cytosol]

33. t_Cytosine
   Cytosine [boundary] ⇌ Cytosine [cytosol]

34. t_DAlanine
   D-Alanine [boundary] ⇌ D-Alanine [cytosol]

35. t_Deoxyadenosine
   Deoxyadenosine [boundary] ⇌ Deoxyadenosine [cytosol]

36. t_Deoxycytidine
   Deoxycytidine [boundary] ⇌ Deoxycytidine [cytosol]

37. t_Deoxyguanosine
   Deoxyguanosine [boundary] ⇌ Deoxyguanosine [cytosol]

38. t_Deoxyinosine
   Deoxyinosine [boundary] ⇌ Deoxyinosine [cytosol]

39. t_Deoxyuridine
   Deoxyuridine [boundary] ⇌ Deoxyuridine [cytosol]

40. t_DRibose
   D-Ribose [boundary] ⇌ D-Ribose [cytosol]

41. t_DSerine
   D-Serine [boundary] ⇌ D-Serine [cytosol]

42. t_Glycerol
   Glycerol [boundary] ⇌ Glycerol [cytosol]

43. t_GSH
   GSH [boundary] ⇌ GSH [cytosol]

44. t_Guanine
   Guanine [boundary] ⇌ Guanine [cytosol]

45. t_H2S2O3
   H2S2O3 [boundary] ⇌ H2S2O3 [cytosol]

46. t_Heme
   Heme [boundary] ⇌ Heme [cytosol]

47. t_Homocysteine
   Homocysteine [boundary] ⇌ Homocysteine [cytosol]

48. t_HYXN
   HYXN [boundary] ⇌ HYXN [cytosol]

49. t_Inosine
   Inosine [boundary] ⇌ Inosine [cytosol]

50. t_LACT
   LACT [boundary] ⇌ LACT [cytosol]

51. t_LAlanine
   L-Alanine [boundary] ⇌ L-Alanine [cytosol]

52. t_LArabinose
   L-Arabinose [boundary] ⇌ L-Arabinose [cytosol]

53. t_LArginine
   L-Arginine [boundary] ⇌ L-Arginine [cytosol]

54. t_LAsparagine
   L-Asparagine [boundary] ⇌ L-Asparagine [cytosol]

55. t_LAspartate
   L-Aspartate [boundary] ⇌ L-Aspartate [cytosol]

56. t_LCysteine
   L-Cysteine [boundary] ⇌ L-Cysteine [cytosol]

57. t_LGlutamate
   L-Glutamate [boundary] ⇌ L-Glutamate [cytosol]

58. t_LGlutamine
   L-Glutamine [boundary] ⇌ L-Glutamine [cytosol]

59. t_LHistidine
   L-Histidine [boundary] ⇌ L-Histidine [cytosol]

60. t_LInositol
   L-Inositol [boundary] ⇌ L-Inositol [cytosol]

61. t_LIsoleucine
   L-Isoleucine [boundary] ⇌ L-Isoleucine [cytosol]

62. t_LLeucine
   L-Leucine [boundary] ⇌ L-Leucine [cytosol]

63. t_LLysine
   L-Lysine [boundary] ⇌ L-Lysine [cytosol]

64. t_LMethionine
   L-Methionine [boundary] ⇌ L-Methionine [cytosol]

65. t_LPhenylalanine
   L-Phenylalanine [boundary] ⇌ L-Phenylalanine [cytosol]

66. t_LThreonine
   L-Threonine [boundary] ⇌ L-Threonine [cytosol]

67. t_LTryptophan
   L-Tryptophan [boundary] ⇌ L-Tryptophan [cytosol]

68. t_LTyrosine
   L-Tyrosine [boundary] ⇌ L-Tyrosine [cytosol]

69. t_LValine
   L-Valine [boundary] ⇌ L-Valine [cytosol]

70. t_Maltose
   Maltose [boundary] ⇌ Maltose [cytosol]

71. t_Niacin
   Niacin [boundary] ⇌ Niacin [cytosol]

72. t_Ornithine
   Ornithine [boundary] ⇌ Ornithine [cytosol]

73. t_PPi
   PPi [boundary] ⇌ PPi [cytosol]

74. t_XAN
   XAN [boundary] ⇌ XAN [cytosol]

75. t_5Deoxyadenosine
   5'-Deoxyadenosine [boundary] ⇌ 5'-Deoxyadenosine [cytosol]

76. t_Calomide
   Calomide [boundary] ⇌ Calomide [cytosol]

77. t_Carnosine
   Carnosine [boundary] ⇌ Carnosine [cytosol]

78. t_Citrate
   Citrate [boundary] ⇌ Citrate [cytosol]

79. t_CysGly
   Cys-Gly [boundary] ⇌ Cys-Gly [cytosol]

80. t_Glycine
   Glycine [boundary] ⇌ Glycine [cytosol]

81. t_Glycolaldehyde
   Glycolaldehyde [boundary] ⇌ Glycolaldehyde [cytosol]

82. t_LProline
   L-Proline [boundary] ⇌ L-Proline [cytosol]

83. t_Methanol
   Methanol [boundary] ⇌ Methanol [cytosol]

84. t_NAcetylDglucosamine
   N-Acetyl-D-glucosamine [boundary] ⇌ N-Acetyl-D-glucosamine [cytosol]

85. t_Putrescine
   Putrescine [boundary] ⇌ Putrescine [cytosol]

86. t_Riboflavin
   Riboflavin [boundary] ⇌ Riboflavin [cytosol]

87. t_Sorbitol
   Sorbitol [boundary] ⇌ Sorbitol [cytosol]

88. t_Spermidine
   Spermidine [boundary] ⇌ Spermidine [cytosol]

89. t_Taurine
   Taurine [boundary] ⇌ Taurine [cytosol]

90. t_Thiamin
   Thiamin [boundary] ⇌ Thiamin [cytosol]

91. t_Thyminose
   Thyminose [boundary] ⇌ Thyminose [cytosol]

92. t_TRHL
   TRHL [boundary] ⇌ TRHL [cytosol]

93. t_Uracil
   Uracil [boundary] ⇌ Uracil [cytosol]

94. t_Uridine
   Uridine [boundary] ⇌ Uridine [cytosol]

95. t_Mn2+
   Mn2+ [boundary] ⇌ Mn2+ [cytosol]

96. t_Formaldehyde
   Formaldehyde [boundary] ⇌ Formaldehyde [cytosol]

97. t_Fumarate
   Fumarate [boundary] ⇌ Fumarate [cytosol]

98. t_Oxidized glutathione
   Oxidized glutathione [boundary] ⇌ Oxidized glutathione [cytosol]

99. t_Adenine
   Adenine [boundary] ⇌ Adenine [cytosol]

100. t_Nicotinamide
   Nicotinamide [boundary] ⇌ Nicotinamide [cytosol]

101. t_4-Hydroxybenzoate
   4-Hydroxybenzoate [boundary] ⇌ 4-Hydroxybenzoate [cytosol]

102. t_Co2+
   Co2+ [boundary] ⇌ Co2+ [cytosol]

103. t_Chorismate
   Chorismate [boundary] ⇌ Chorismate [cytosol]

104. t_Folate
   Folate [boundary] ⇌ Folate [cytosol]

105. t_N-Acetyl-D-mannosamine
   N-Acetyl-D-mannosamine [boundary] ⇌ N-Acetyl-D-mannosamine [cytosol]

106. t_Siroheme
   Siroheme [boundary] ⇌ Siroheme [cytosol]

107. t_Menaquinone 7
   Menaquinone 7 [boundary] ⇌ Menaquinone 7 [cytosol]

108. NADH dehydrogenase (menaquinone-7 & 4 protons) (rxn13727), EC 1.6.5.3
   NADH [cytosol] + 5 H+ [cytosol] + Menaquinone 7 [cytosol] → NAD [cytosol] + mql7 [cytosol] + 4 H+ [extracellularC]

109. NADH dehydrogenase (Menaquinone 7 & 2 protons) (rxn12665)
   NADH [cytosol] + 3 H+ [cytosol] + Menaquinone 7 [cytosol] → NAD [cytosol] + mql7 [cytosol] + 2 H+ [extracellularC]

110. t_2-Demethylmenaquinone 8
   2-Demethylmenaquinone 8 [boundary] ⇌ 2-Demethylmenaquinone 8 [cytosol]

111. NADH dehydrogenase (demethylmenaquinone-8 & 3 protons) (periplasm) (rxn08974), EC 1.6.5.3
   NADH [cytosol] + 2-Demethylmenaquinone 8 [cytosol] + H+ [extracellularC] → NAD [cytosol] + 2-Demethylmenaquinol 8 [cytosol]

112. NADH dehydrogenase (demethylmenaquinone-8 & 2.8 protons) (rxn10124), EC 1.6.5.3
   NADH [cytosol] + 3.8 H+ [cytosol] + 2-Demethylmenaquinone 8 [cytosol] → NAD [cytosol] + 2-Demethylmenaquinol 8 [cytosol] + 2.8 H+ [extracellularC]

113. t_Menaquinone 8
   Menaquinone 8 [boundary] ⇌ Menaquinone 8 [cytosol]

114. NADH dehydrogenase (menaquinone-8 & 3 protons) (periplasm) (rxn08973), EC 1.6.5.3
   NADH [cytosol] + 4 H+ [cytosol] + Menaquinone 8 [cytosol] → NAD [cytosol] + Menaquinol 8 [cytosol] + 3 H+ [extracellularC]

115. NADH dehydrogenase (menaquinone-8 & 2 protons) (rxn10123), EC 1.6.5.3
   NADH [cytosol] + 3 H+ [cytosol] + Menaquinone 8 [cytosol] → NAD [cytosol] + Menaquinol 8 [cytosol] + 2 H+ [extracellularC]

116. t_Ubiquinone-8
   Ubiquinone-8 [boundary] ⇌ Ubiquinone-8 [cytosol]

117. t_2-Oxobutyrate
   2-Oxobutyrate [boundary] ⇌ 2-Oxobutyrate [cytosol]

118. t_3MOP
   3MOP [boundary] ⇌ 3MOP [cytosol]

119. t_ABEE
   ABEE [boundary] ⇌ ABEE [cytosol]

120. t_Neu5Ac
   Neu5Ac [boundary] ⇌ Neu5Ac [cytosol]

121. t_Glycerol-3-phosphate
   Glycerol-3-phosphate [boundary] ⇌ Glycerol-3-phosphate [cytosol]

122. t_H+
   H+ [boundary] ⇌ H+ [cytosol]

123. t_indol
   indol [boundary] ⇌ indol [cytosol]

124. t_Nicotinamide ribonucleotide
   Nicotinamide ribonucleotide [boundary] ⇌ Nicotinamide ribonucleotide [cytosol]

125. t_PAN
   PAN [boundary] ⇌ PAN [cytosol]

126. t_Pyridoxal phosphate
   Pyridoxal phosphate [boundary] ⇌ Pyridoxal phosphate [cytosol]

127. t_Zn2+
   Zn2+ [boundary] ⇌ Zn2+ [cytosol]

128. t_meso-2,6-Diaminopimelate
   meso-2,6-Diaminopimelate [boundary] ⇌ meso-2,6-Diaminopimelate [cytosol]

129. t_L-Serine
   L-Serine [boundary] ⇌ L-Serine [cytosol]

130. t_D-Fructose
   D-Fructose [boundary] ⇌ D-Fructose [cytosol]

131. t_Oxalate
   Oxalate [boundary] ⇌ Oxalate [cytosol]

132. t_beta D-Galactose
   beta D-Galactose [boundary] ⇌ beta D-Galactose [cytosol]

133. t_L-Fucose
   L-Fucose [boundary] ⇌ L-Fucose [cytosol]

134. t_Arabinan
   Arabinan [boundary] ⇌ Arabinan [cytosol]

135. t_Starch
   Starch [boundary] ⇌ Starch [cytosol]

136. t_Amylose
   Amylose [boundary] ⇌ Amylose [cytosol]

137. t_Isovaleric_acid
   Isovaleric acid [boundary] ⇌ Isovaleric acid [cytosol]

138. t_H2O2
   H2O2 [boundary] ⇌ H2O2 [cytosol]

139. NADH dehydrogenase (ubiquinone-8 & 3 protons) (periplasm) (rxn08972), EC 1.6.5.3
   NADH [cytosol] + 4 H+ [cytosol] + Ubiquinone-8 [cytosol] → NAD [cytosol] + Ubiquinol-8 [cytosol] + 3 H+ [extracellularC]

140. NADH:ubiquinone oxidoreductase (rxn06111), EC 1.6.5.3, 1.6.99.3
   QH2 [cytosol] → Q [cytosol] + 2 H+ [extracellularC]

141. NADH dehydrogenase (ubiquinone-8 & 4 protons) (rxn13726), EC 1.6.5.3
   NADH [cytosol] + 5 H+ [cytosol] + Ubiquinone-8 [cytosol] → NAD [cytosol] + Ubiquinol-8 [cytosol] + 4 H+ [extracellularC]

142. NADH dehydrogenase (methylmenaquinone-7 & 4 protons) (rxn13729), EC 1.6.5.3
   NADH [cytosol] + 5 H+ [cytosol] + methylmenaquinone 7 [cytosol] → NAD [cytosol] + methymenaquinol 7 [cytosol] + 4 H+ [extracellularC]

143. NADH dehydrogenase (ubiquinone-8 & 3.5 protons) (rxn10122), EC 1.6.5.3
   NADH [cytosol] + 4.5 H+ [cytosol] + Ubiquinone-8 [cytosol] → NAD [cytosol] + Ubiquinol-8 [cytosol] + 3.5 H+ [extracellularC]

144. t_Sulfite
   Sulfite [boundary] ⇌ Sulfite [cytosol]

145. t_Nitrogen
   N2 [boundary] ⇌ N2 [cytosol]